One subsystem of output_orthofinder_from_ec042 (PaulineGHG/aucomana), a genome-scale metabolic model of an organism or community that the file does not name: 3 reactions and 3 genes.

1. Nicotinate-nucleotide--dimethylbenzimidazole phosphoribosyltransferase
   β-nicotinate D-ribonucleotide + 5,6-dimethylbenzimidazole → α-ribazole 5'-phosphate + nicotinate + H+  (cytosol)
   Genes: c2477

2. cobalamin synthase
   adenosylcobinamide-GDP + α-ribazole 5'-phosphate → adenosylcobalamin 5'-phosphate + GMP + H+  (cytosol)
   Genes: c2478

3. alpha-ribazole phosphatase
   adenosylcobalamin 5'-phosphate + H2O → adenosylcobalamin + phosphate  (cytosol)
   Genes: c0729

Genes: c2478, c2477, c0729

Subsystem: adenosylcobalamin biosynthesis from adenosylcobinamide-GDP I